Propanoate metabolism in Streptococcus agalactiae GB00247
Subsystem of AGORA2 Streptococcus agalactiae GB00247, a genome-scale metabolic model of Streptococcus agalactiae GB00247, version 2.01. It holds 9 reactions and 17 genes.

1. 2-Hydroxybutyrate:NAD+ Oxidoreductase, EC 1.1.1.27
   2-Hydroxybutyrate + Nicotinamide adenine dinucleotide <-> 2-Oxobutanoate + proton + Nicotinamide adenine dinucleotide - reduced  (cytosol)
   Genes: SAG0321_RS116360 or SAG0321_RS112995 or QOR44_RS04470 or WP_000197051.1

2. 2-Oxobutanoate formate lyase, EC 2.3.1.54
   2-Oxobutanoate + Coenzyme A -> Formate + Propanoyl-CoA  (cytosol)
   Genes: SAG0321_RS116820 or SAG0321_RS114740

3. Phosphate acetyltransferase, EC 2.3.1.8
   hydrogenphosphate + Propanoyl-CoA -> Coenzyme A + Propanoyl phosphate  (cytosol)
   Genes: WP_032455489.1 or SAG0321_RS113710

4. Propionate kinase, EC 2.7.2.1
   ADP + Propanoyl phosphate <-> ATP + Propionate  (cytosol)
   Genes: WP_000047535.1 or SAG0321_RS117190

5. S 2 Methyl 3 oxopropanoyl CoA pyruvate carboxyltransferase
   (S)-methylmalonyl-CoA(5-) + Pyruvate <-> Oxaloacetate + Propanoyl-CoA  (cytosol)
   Genes: WP_001016474.1 or SAG0321_RS113490

6. Malonyl CoA pyruvate carboxytransferase
   Malonyl-CoA + Pyruvate <-> Acetyl-CoA + Oxaloacetate  (cytosol)
   Genes: WP_001016474.1 or SAG0321_RS113490

7. Acetoacetyl Coenzyme A:Acetate Coa-Transferase, EC 6.2.1.16
   Acetoacetate + ATP + Coenzyme A -> Acetoacetyl-CoA + AMP + Diphosphate  (cytosol)
   Genes: unknown gene and (SAG0321_RS119320 or WP_000894037.1)

8. ATP:branched-chain-fatty-acid 1-phosphotransferase
   ATP + proton + Isobutyrate, 2-Methylpropanoate <-> 2-Methylpropanoyl phosphate + ADP  (cytosol)
   Genes: WP_000869694.1

9. 3-Oxopropanoate:NADP+ oxidoreductase (decarboxylating, CoA-acetylating)
   Coenzyme A + 3-oxopropanoate + Nicotinamide adenine dinucleotide phosphate <-> proton + Malonyl-CoA + Nicotinamide adenine dinucleotide phosphate - reduced  (cytosol)
   Genes: WP_000542452.1 or SAG0321_RS113525